# Cardiolipin Biosynthesis CL(16:0/i-16:0/18:2(9Z,11Z)/i-21:0) (SMP0208555)

Organism: Homo sapiens
Category: Metabolite Pathway / Metabolic

## Summary
Cardiolipin (CL) is an important component of the inner mitochondrial membrane where it constitutes about 20% of the total lipid composition. It is essential for the optimal function of numerous enzymes that are involved in mitochondrial energy metabolism (Wikipedia). Cardiolipin biosynthesis occurs mainly in the mitochondria, but there also exists an alternative synthesis route for CDP-diacylglycerol that takes place in the endoplasmic reticulum. This second route may supplement this pathway. All membrane-localized enzymes are coloured dark green in the image. First, dihydroxyacetone phosphate (or glycerone phosphate) from glycolysis is used by the cytosolic enzyme glycerol-3-phosphate dehydrogenase [NAD(+)] to synthesize sn-glycerol 3-phosphate. Second, the mitochondrial outer membrane enzyme glycerol-3-phosphate acyltransferase esterifies an acyl-group to the sn-1 position of sn-glycerol 3-phosphate to form 1-acyl-sn-glycerol 3-phosphate (lysophosphatidic acid or LPA). Third, the enzyme 1-acyl-sn-glycerol-3-phosphate acyltransferase converts LPA into phosphatidic acid (PA or 1,2-diacyl-sn-glycerol 3-phosphate) by esterifying an acyl-group to the sn-2 position of the glycerol backbone. PA is then transferred to the inner mitochondrial membrane to continue cardiolipin synthesis. Fourth, magnesium-dependent phosphatidate cytidylyltransferase catalyzes the conversion of PA into CDP-diacylglycerol. Fifth, CDP-diacylglycerol--glycerol-3-phosphate 3-phosphatidyltransferase synthesizes phosphatidylglycerophosphate (PGP). Sixth, phosphatidylglycerophosphatase and protein-tyrosine phosphatase dephosphorylates PGP to form phosphatidylglycerol (PG). Last, cardiolipin synthase catalyzes the synthesis of cardiolipin by transferring a phosphatidyl group from a second CDP-diacylglycerol to PG. It requires a divalent metal cation cofactor.

## Reactions among these elements
1. Dihydroxyacetone phosphate + NADH => Glycerol 3-phosphate + NAD; enzyme: Glycerol-3-phosphate dehydrogenase [NAD(+)], cytoplasmic (GPD1)

## Proteins
Glycerol-3-phosphate dehydrogenase [NAD(+)], cytoplasmic (GPD1, P21695); 1-Acyl-sn-glycerol-3-phosphate acyltransferase epsilon (AGPAT5, Q9NUQ2); Phosphatidate cytidylyltransferase 2 (CDS2, O95674); CDP-diacylglycerol--glycerol-3-phosphate 3-phosphatidyltransferase, mitochondrial (PGS1, Q32NB8); Phosphatidylglycerophosphatase and protein-tyrosine phosphatase 1 (PTPMT1, Q8WUK0); Cardiolipin synthase (CRLS1, Q9UJA2); Glycerol-3-phosphate acyltransferase

## Genes in the diagram
GPAM

## Metabolites
CDP-DG(18:2(9Z,11Z)/i-21:0); Coenzyme A; Cytidine monophosphate; Cytidine triphosphate; Dihydroxyacetone phosphate; Glycerol 3-phosphate; Hydrogen Ion; Isohexadecanoyl-CoA; LysoPA(16:0/0:0); NAD; NADH; PG(16:0/16:0); Phosphate; Pyrophosphate; Water

## References
PMID 16678169, PMID 21173190, PMID 22409430, PMID 16460752, PMID 24549054, PMID 7772607, PMID 14702039, PMID 17974005